# Cardiolipin Biosynthesis CL(12:0/a-15:0/17:0/a-21:0) (SMP0266510)

Organism: Mus musculus
Category: Metabolite Pathway / Metabolic

## Description
Cardiolipin (CL) is an important component of the inner mitochondrial membrane where it constitutes about 20% of the total lipid composition. It is essential for the optimal function of numerous enzymes that are involved in mitochondrial energy metabolism (Wikipedia). Cardiolipin biosynthesis occurs mainly in the mitochondria, but there also exists an alternative synthesis route for CDP-diacylglycerol that takes place in the endoplasmic reticulum. This second route may supplement this pathway. All membrane-localized enzymes are coloured dark green in the image. First, dihydroxyacetone phosphate (or glycerone phosphate) from glycolysis is used by the cytosolic enzyme glycerol-3-phosphate dehydrogenase [NAD(+)] to synthesize sn-glycerol 3-phosphate. Second, the mitochondrial outer membrane enzyme glycerol-3-phosphate acyltransferase esterifies an acyl-group to the sn-1 position of sn-glycerol 3-phosphate to form 1-acyl-sn-glycerol 3-phosphate (lysophosphatidic acid or LPA). Third, the enzyme 1-acyl-sn-glycerol-3-phosphate acyltransferase converts LPA into phosphatidic acid (PA or 1,2-diacyl-sn-glycerol 3-phosphate) by esterifying an acyl-group to the sn-2 position of the glycerol backbone. PA is then transferred to the inner mitochondrial membrane to continue cardiolipin synthesis. Fourth, magnesium-dependent phosphatidate cytidylyltransferase catalyzes the conversion of PA into CDP-diacylglycerol. Fifth, CDP-diacylglycerol--glycerol-3-phosphate 3-phosphatidyltransferase synthesizes phosphatidylglycerophosphate (PGP). Sixth, phosphatidylglycerophosphatase and protein-tyrosine phosphatase dephosphorylates PGP to form phosphatidylglycerol (PG). Last, cardiolipin synthase catalyzes the synthesis of cardiolipin by transferring a phosphatidyl group from a second CDP-diacylglycerol to PG. It requires a divalent metal cation cofactor.

## References
PMID 3027100, PMID 3755721, PMID 3015943, PMID 1721057, PMID 16682971, PMID 16141072